De Novo Triacylglycerol Biosynthesis TG(10:0/i-15:0/i-12:0) (SMP0032166, PW033065)

Organism: Homo sapiens
Category: Metabolic

Description
A triglyceride (TG, triacylglycerol, TAG, or triacylglyceride) is an ester derived from glycerol and three fatty acids. Triglycerides are the main constituents of body fat in humans and other animals, as well as vegetable fat. They are also present in the blood to enable the bidirectional transference of adipose fat and blood glucose from the liver, and are a major component of human skin oils. (Wikipedia) De novo biosynthesis of triglycerides is also known as the phosphatidic acid pathway, and it is mainly associated with the liver and adipose tissue. All membrane-localized enzymes are coloured dark green in the image. First, dihydroxyacetone phosphate (or glycerone phosphate) from glycolysis is used by the cytosolic enzyme glycerol-3-phosphate dehydrogenase [NAD(+)] to synthesize sn-glycerol 3-phosphate. Second, the mitochondrial outer membrane enzyme glycerol-3-phosphate acyltransferase esterifies an acyl-group to the sn-1 position of sn-glycerol 3-phosphate to form 1-acyl-sn-glycerol 3-phosphate (lysophosphatidic acid or LPA). The next three steps are localized to the endoplasmic reticulum membrane. The enzyme 1-acyl-sn-glycerol-3-phosphate acyltransferase converts LPA into phosphatidic acid (1,2-diacyl-sn-glycerol 3-phosphate) by esterifying an acyl-group to the sn-2 position of the glycerol backbone. Next, magnesium-dependent phosphatidate phosphatase catalyzes the conversion of phosphatidic acid into diacylglycerol. Last, the enzyme diacylglycerol O-acyltransferase synthesizes triacylglycerol from diacylglycerol and a fatty acyl-CoA.

Reactions and transport
1. NADH + Dihydroxyacetone phosphate + Hydrogen Ion => NAD + Glycerol 3-phosphate; enzyme: Glycerol-3-phosphate dehydrogenase [NAD(+)], cytoplasmic (GPD1)
2. Decanoyl-CoA + Glycerol 3-phosphate => Coenzyme A + LPA(10:0/0:0); enzyme: Glycerol-3-phosphate acyltransferase 1, mitochondrial (GPAM)
3. Isopentadecanoyl-CoA + LPA(10:0/0:0) => Coenzyme A + PA(10:0/i-15:0); enzyme: 1-acyl-sn-glycerol-3-phosphate acyltransferase alpha (AGPAT1)
4. Water + PA(10:0/i-15:0) => DG(10:0/i-15:0/0:0) + Phosphate; enzyme: Phosphatidate phosphatase LPIN1 (LPIN1)
5. DG(10:0/i-15:0/0:0) + Isododecanoyl-CoA => Coenzyme A + TG(10:0/i-15:0/i-12:0); enzyme: Diacylglycerol O-acyltransferase 1 (DGAT1)

Linked pathways
Glycolysis via Dihydroxyacetone phosphate

Proteins
Glycerol-3-phosphate acyltransferase 1, mitochondrial (GPAM, Q9HCL2); Glycerol-3-phosphate dehydrogenase [NAD(+)], cytoplasmic (GPD1, P21695); 1-acyl-sn-glycerol-3-phosphate acyltransferase alpha (AGPAT1, Q99943); Diacylglycerol O-acyltransferase 1 (DGAT1, O75907); Phosphatidate phosphatase LPIN1 (LPIN1, Q14693)

Metabolites
Coenzyme A; DG(10:0/i-15:0/0:0); Decanoyl-CoA; Dihydroxyacetone phosphate; Glycerol 3-phosphate; Hydrogen Ion; Isododecanoyl-CoA; Isopentadecanoyl-CoA; LPA(10:0/0:0); NAD; NADH; PA(10:0/i-15:0); Phosphate; TG(10:0/i-15:0/i-12:0); Water

References
PMID 18238778, PMID 21873652, PMID 16214399, PMID 8944226, PMID 24549054, PMID 7772607, PMID 14702039, PMID 17974005